Caprolactam degradation - Burkholderia pseudomallei MSHR511
KEGG pathway bpsm00930
Organism: Burkholderia pseudomallei MSHR511 (Prokaryotes > Bacteria > Betaproteobacteria > Burkholderia)
Derived from the reference map by orthology, which does not show that the pathway is active here.
Class: Metabolism > Xenobiotics biodegradation and metabolism

## Reactions
  epsilon-Caprolactone => 6-Hydroxyhexanoic acid. epsilon-Caprolactone + H2O <=> 6-Hydroxyhexanoic acid (R03751, EC 3.1.1.17, 3.1.1.83). Catalysed by gluconolactonase: BBQ_3709; epsilon-lactone hydrolase: BBQ_2803.
  5-Carboxy-2-pentenoyl-CoA => (3S)-3-Hydroxyadipyl-CoA. 5-Carboxy-2-pentenoyl-CoA + H2O <=> (3S)-3-Hydroxyadipyl-CoA (R06942, EC 4.2.1.17). Catalysed by enoyl-CoA hydratase: BBQ_256; 3-hydroxyacyl-CoA dehydrogenase / enoyl-CoA hydratase / 3-hydroxybutyryl-CoA epimerase: BBQ_3341.
  (3S)-3-Hydroxyadipyl-CoA => 3-Oxoadipyl-CoA. (3S)-3-Hydroxyadipyl-CoA + NAD+ <=> 3-Oxoadipyl-CoA + NADH + H+ (R06941, EC 1.1.1.35). Catalysed by 3-hydroxyacyl-CoA dehydrogenase / enoyl-CoA hydratase / 3-hydroxybutyryl-CoA epimerase: BBQ_3341.
  Cyclohexyl isocyanide => N-Cyclohexylformamide. N-Cyclohexylformamide <=> Cyclohexyl isocyanide + H2O (R05771, EC 4.2.1.103). Catalysed by cyclohexyl-isocyanide hydratase: BBQ_4269.
  Cyclohexane => Cyclohexanol. Cyclohexane + Oxygen + NADH + H+ <=> Cyclohexanol + NAD+ + H2O (R06945, EC 1.14.15.3). Catalysed by alkane 1-monooxygenase: BBQ_961.
